Arginine and proline metabolism in Helicobacter pylori 26695
Subsystem of Helicobacter pylori 26695_GCF_000307795.1.seed (wupeng1998/PEAR), a genome-scale metabolic model of Helicobacter pylori 26695. It holds 17 reactions and 10 genes.
The model file names no subsystems; reactions are grouped by the subsystem or pathway that their identifiers have in BiGG, VMH, KEGG or MetaCyc, so a group may be only a fragment of its pathway.

1. Proline dehydrogenase (rxn09188_c0), EC 1.5.99.8
   FAD + L-Proline <=> FADH2 + 1-Pyrroline-5-carboxylate  (cytosol)
   Genes: WP_001169304.1

2. L-Proline:NADP+ 5-oxidoreductase (rxn00931_c0), EC 1.5.1.2
   NADP + L-Proline <=> NADPH + 2 H+ + 1-Pyrroline-5-carboxylate  (cytosol)
   Genes: WP_000404448.1

3. L-Proline:NAD+ 5-oxidoreductase (rxn00929_c0), EC 1.5.1.2
   NAD + L-Proline <=> NADH + 2 H+ + 1-Pyrroline-5-carboxylate  (cytosol)
   Genes: WP_000404448.1

4. 4-Guanidinobutanamide amidohydrolase (rxn02275_c0), EC 3.5.1.4
   H2O + 4-Guanidinobutanamide => NH3 + 4-Guanidinobutanoate  (cytosol)
   Genes: WP_000850703.1 or WP_001215729.1

5. L-arginine carboxy-lyase (agmatine-forming) (rxn00405_c0), EC 4.1.1.19
   L-Arginine + H+ => CO2 + Agmatine  (cytosol)
   Genes: WP_001158562.1

6. Agmatine iminohydrolase (rxn01029_c0), EC 3.5.3.12
   H2O + Agmatine => NH3 + N-Carbamoylputrescine  (cytosol)
   Genes: WP_000827275.1

7. N-Carbamoylputrescine amidohydrolase (rxn00853_c0), EC 3.5.1.53
   H2O + 2 H+ + N-Carbamoylputrescine => CO2 + NH3 + Putrescine  (cytosol)
   Genes: WP_000562739.1

8. carboxyspermidine:NADP+ oxidoreductase (rxn15947_c0), EC 1.5.1.-, 1.5.1.43
   NADPH + H+ + Putrescine + L-Aspartate4-semialdehyde <=> H2O + NADP + (2S)-2-amino-5-[(3-aminopropyl)amino]pentanoate  (cytosol)
   Genes: WP_015056101.1

9. carboxyspermidine carboxy-lyase (spermidine-forming) (rxn15949_c0), EC 4.1.1.-, 4.1.1.96
   H+ + (2S)-2-amino-5-[(3-aminopropyl)amino]pentanoate => CO2 + Spermidine  (cytosol)
   Genes: WP_000760930.1

10. L-Arginine amidinohydrolase (rxn00394_c0), EC 3.5.3.1
   H2O + L-Arginine => Ornithine + Urea  (cytosol)
   Genes: WP_000604403.1

11. L-ornithine carboxy-lyase (putrescine-forming) (rxn00470_c0), EC 4.1.1.17
   Ornithine + H+ => CO2 + Putrescine  (cytosol)

12. Carbamoyl-phosphate:L-ornithine carbamoyltransferase (rxn01019_c0), EC 2.1.3.3
   Ornithine + Carbamoylphosphate => Phosphate + H+ + Citrulline  (cytosol)

13. L-Glutamate 5-semialdehyde:NAD+ oxidoreductase (rxn00183_c0), EC 1.2.1.88, 1.5.1.12
   H2O + NAD + L-Glutamate5-semialdehyde => NADH + L-Glutamate + 2 H+  (cytosol)
   Genes: WP_001169304.1

14. ATP:L-glutamate 5-phosphotransferase (rxn00179_c0), EC 2.7.2.11
   ATP + L-Glutamate => L-Glutamyl 5-phosphate + ADP  (cytosol)

15. L-glutamate-5-semialdehyde:NADP+ 5-oxidoreductase (phosphorylating) (rxn02373_c0), EC 1.2.1.41
   NADPH + H+ + L-Glutamyl 5-phosphate => NADP + Phosphate + L-Glutamate5-semialdehyde  (cytosol)

16. L-glutamate 5-semialdehyde dehydratase (spontaneous) (rxn02374_c0)
   L-Glutamate5-semialdehyde => H2O + H+ + 1-Pyrroline-5-carboxylate  (cytosol)

17. L-Ornithine:2-oxo-acid aminotransferase (rxn00467_c0), EC 2.6.1.13
   L-Glutamate + L-Glutamate5-semialdehyde => 2-Oxoglutarate + Ornithine  (cytosol)